Pathway: Glutathione metabolism - Streptomyces sp. Mg1
KEGG pathway strm00480
Organism: Streptomyces sp. Mg1 (Prokaryotes > Bacteria > Actinomycetota > Streptomyces)
Derived from the reference map by orthology, which does not show that the pathway is active here.
Class: Metabolism > Metabolism of other amino acids

Glutathione biosynthesis, glutamate => glutathione (module M00118, complete in this genome)
1. L-Glutamate => gamma-L-Glutamyl-L-cysteine. ATP + L-Glutamate + L-Cysteine <=> ADP + Orthophosphate + gamma-L-Glutamyl-L-cysteine (R00894, EC 6.3.2.2). Catalysed by glutamate---cysteine ligase: M444_29590; glutamate---cysteine ligase / carboxylate-amine ligase: M444_02950, M444_04985, M444_12140, M444_32875, M444_32920.
2. gamma-L-Glutamyl-L-cysteine => Glutathione. ATP + gamma-L-Glutamyl-L-cysteine + Glycine <=> ADP + Orthophosphate + Glutathione (R00497, EC 6.3.2.3). Catalysed by glutathione synthase: M444_23745.

Further reactions
* 5-Oxoproline => L-Glutamate. ATP + 5-Oxoproline + 2 H2O <=> ADP + Orthophosphate + L-Glutamate (R00251, EC 3.5.2.9). Catalysed by 5-oxoprolinase (ATP-hydrolysing): M444_02325; 5-oxoprolinase (ATP-hydrolysing) subunit A: M444_07210.
* Glutathione => Glutathione disulfide. Hydrogen peroxide + 2 Glutathione <=> Glutathione disulfide + 2 H2O (R00274, EC 1.11.1.9). Catalysed by glutathione peroxidase: M444_27105.
* Glutathione => Cys-Gly + L-Glutamate. Glutathione + H2O <=> Cys-Gly + L-Glutamate (R00494, EC 3.4.19.13). Catalysed by gamma-glutamyltranspeptidase / glutathione hydrolase: M444_27420.
* Cys-Gly => Glycine + L-Cysteine. Cys-Gly + H2O <=> L-Cysteine + Glycine (R00899, EC 3.4.11.1, 3.4.11.2). Catalysed by leucyl aminopeptidase: M444_11155; aminopeptidase N: M444_12900, M444_12940, M444_10210.
* Glutathione + L-Amino acid => (5-L-Glutamyl)-L-amino acid + Cys-Gly. Glutathione + L-Amino acid <=> Cys-Gly + (5-L-Glutamyl)-L-amino acid (R01262, EC 2.3.2.2). Catalysed by gamma-glutamyltranspeptidase / glutathione hydrolase: M444_27420.
* R-S-Glutathione => R-S-Cysteinylglycine + L-Glutamate. R-S-Glutathione + H2O <=> R-S-Cysteinylglycine + L-Glutamate (R03916, EC 2.3.2.2). Catalysed by gamma-glutamyltranspeptidase / glutathione hydrolase: M444_27420.
* R-S-Cysteinylglycine => S-Substituted L-cysteine + Glycine. R-S-Cysteinylglycine + H2O <=> S-Substituted L-cysteine + Glycine (R04951, EC 3.4.11.1, 3.4.11.2). Catalysed by leucyl aminopeptidase: M444_11155; aminopeptidase N: M444_12900, M444_12940, M444_10210.
* NADP+ => NADPH. Isocitrate + NADP+ <=> 2-Oxoglutarate + CO2 + NADPH + H+ (R00267, EC 1.1.1.42). Catalysed by isocitrate dehydrogenase: M444_06935.
* NADP+ => NADPH. 6-Phospho-D-gluconate + NADP+ <=> D-Ribulose 5-phosphate + CO2 + NADPH + H+ (R01528, EC 1.1.1.44). Catalysed by 6-phosphogluconate dehydrogenase: M444_30085, M444_17805.
* NADP+ => NADPH. beta-D-Glucose 6-phosphate + NADP+ <=> D-Glucono-1,5-lactone 6-phosphate + NADPH + H+ (R02736, EC 1.1.1.363, 1.1.1.49). Catalysed by glucose-6-phosphate 1-dehydrogenase: M444_30080, M444_09885.
* Putrescine => Spermidine. S-Adenosylmethioninamine + Putrescine <=> 5'-Methylthioadenosine + Spermidine (R01920, EC 2.5.1.16). Catalysed by spermidine synthase: M444_18810.
* Cadaverine => Aminopropylcadaverine. S-Adenosylmethioninamine + Cadaverine <=> 5'-Methylthioadenosine + Aminopropylcadaverine (R08359, EC 2.5.1.16). Catalysed by spermidine synthase: M444_18810.

Modules complete in this genome
* Glutathione biosynthesis, glutamate => glutathione (M00118)
